One subsystem of GCF_001457615_Pseud (hariszaf/metabolic_toy_model), a genome-scale metabolic model of an organism or community that the file does not name: 5 reactions and 6 genes.
The model file names no subsystems; reactions are grouped by the subsystem or pathway that their identifiers have in BiGG, VMH, KEGG or MetaCyc, so a group may be only a fragment of its pathway.

1. 1,3-propanediol dehydrogenase, EC 1.1.1.202
   3-Hydroxypropanal + H+ + NADH <-> 1,3-Propanediol + NAD+  (cytosol)
   Genes: NZ_LN831024_1_2806 or NZ_LN831024_1_3056
   Rhea 23188, 23189; KEGG R03119; MetaNetX MNXR94691

2. Glycerol-3-phosphate dehydrogenase (FAD), EC 1.1.5.3, 1.1.99.5
   FAD + Glycerol 3-phosphate <-> Dihydroxyacetone phosphate + FADH2  (cytosol)
   Genes: NZ_LN831024_1_1941
   Rhea 31283, 31284; KEGG R00848; MetaNetX MNXR99875

3. Inositol 2-dehydrogenase, EC 1.1.1.18
   Myo-Inositol + NAD+ -> 2-Inosose + H+ + NADH  (cytosol)
   Genes: NZ_LN831024_1_240
   Rhea 16949, 16950; KEGG R01183; MetaNetX MNXR100842

4. 3-oxoacid CoA-transferase (Succinyl-CoA: acetoacetate), EC 2.8.3.5
   Acetoacetate + Succinyl-CoA <-> Acetoacetyl-CoA + Succinate  (cytosol)
   Genes: NZ_LN831024_1_3047 and NZ_LN831024_1_3048
   Rhea 25480, 25481; KEGG R00410; MetaNetX MNXR102148

5. Vinylacetyl-CoA Delta-isomerase, EC 5.3.3.3
   Vinylacetyl-CoA <-> Crotonoyl-CoA  (cytosol)
   Rhea 10572, 10573; KEGG R03031; MetaNetX MNXR105181

Subsystem: Central Metabolism